One subsystem of GEM_ADVE_OB3b_pMMO_DC (junwony/OB3b_GEM), a genome-scale metabolic model of an organism or community that the file does not name: 4 reactions and 4 genes.
The model file names no subsystems; reactions are grouped by the subsystem or pathway that their identifiers have in BiGG, VMH, KEGG or MetaCyc, so a group may be only a fragment of its pathway.

reaction | equation | compartment | EC | gene rule | PMID
6-Carboxyhyxanoate:CoA ligase (AMP-forming) | ATP + CoA + Pimelate → PPi + AMP + H+ + Pimeloyl-CoA | cytosol | 6.2.1.14 | - | -
6-Carboxyhexanoyl-CoA:L-alanine C-carboxyhexanoyltransferase (decarboxylating) | L-Alanine + H+ + Pimeloyl-CoA → CoA + CO2 + 8-Amino-7-oxononanoate | cytosol | 2.3.1.47 | ADVE02_v2_12655 and ADVE02_v2_10266 | -
S-Adenosyl-L-methionine:8-amino-7-oxononanoate aminotransferase | S-Adenosyl-L-methionine + 8-Amino-7-oxononanoate ⇌ 7-8-Diaminononanoate + S-Adenosyl-4-methylthio-2-oxobutanoate | cytosol | 2.6.1.62 | ADVE02_v2_10269 | -
7,8-Diaminononanoate:carbon-dioxide cyclo-ligase | ATP + CO2 + 7-8-Diaminononanoate → ADP + Phosphate + 3 H+ + Dethiobiotin | cytosol | 6.3.3.3 | ADVE02_v2_10267 | -

Subsystem: Biotin metabolism